1235997.0 (lanl/friendlyNets), a genome-scale metabolic model of Hydrobacter penzbergensis: subsystems with one or two reactions
The model file names no subsystems; reactions are grouped by the subsystem or pathway that their identifiers have in BiGG, VMH, KEGG or MetaCyc, so a group may be only a fragment of its pathway.

Benzoate degradation
- NADP + (S)-3-Hydroxybutyryl-CoA <=> NADPH + Acetoacetyl-CoA + H+ in the cytosol. (S)-3-Hydroxybutanoyl-CoA:NADP+ oxidoreductase (EC 1.1.1.157), encoded by SDW20961.1 or SDW70637.1.
- 3-Oxoadipate + 5 H+ + Succinyl-CoA <=> 3-Oxoadipyl-CoA + Succinate in the cytosol. Succinyl-CoA:3-oxoadipate CoA-transferase (EC 2.8.3.6), encoded by SDX60907.1 or SDX60941.1.

superpathway of (Kdo)2-lipid A biosynthesis
- D-Arabinose5-phosphate <=> D-Ribulose5-phosphate in the cytosol. D-arabinose-5-phosphate aldose-ketose-isomerase (EC 5.3.1.13), encoded by SDW72174.1.

(aminomethyl)phosphonate degradation
- H2O + PPi => 2 Phosphate + H+ in the cytosol. diphosphate phosphohydrolase (EC 3.6.1.1), encoded by SDX04120.1.

Tyrosine metabolism
- Homogentisate + O2 => 4-Maleylacetoacetate + H+ in the cytosol. Homogentisate:oxygen 1,2-oxidoreductase (decyclizing) (EC 1.13.11.5), encoded by SDW12325.1.
- Acetoacetate + H+ + Fumarate <=> Fumarylacetoacetate + H2O in the cytosol. 4-fumarylacetoacetate fumarylhydrolase (EC 3.7.1.2), encoded by SDX47576.1 or SDW80850.1 or SDW82141.1.

poly(ribitol phosphate) wall teichoic acid biosynthesis I (B. subtilis)
- UDP-N-acetyl-D-mannosamine + Undecaprenyl diphospho N-acetyl-glucosamine <=> N-Acetyl-beta-D-mannosaminyl-1,4-N-acetyl-D- glucosaminyldiphosphoundecaprenol + UDP in the cytosol. UDP-N-acetyl-D-mannosamine:N-acetyl-beta-D-glucosaminyldiphosphoundecaprenol beta-1,4-N-acetylmannosaminyltransferase (EC 2.4.1.187), encoded by SDW84776.1 or SDW53819.1.

Glycerophospholipid metabolism
- Glycerol-3-phosphate + NADP <=> NADPH + H+ + Glycerone-phosphate in the cytosol. sn-Glycerol-3-phosphate:NADP+ 2-oxidoreductase (EC 1.1.1.94), encoded by SDW96184.1.
- NAD + Glycerol-3-phosphate <=> NADH + H+ + Glycerone-phosphate in the cytosol. sn-Glycerol-3-phosphate:NAD+ 2-oxidoreductase (EC 1.1.1.8, 1.1.1.94), encoded by SDW96184.1.

Cyanoamino acid metabolism
- L-3-Cyanoalanine + L-Glutamate <=> gamma-Glutamyl-beta-cyanoalanine + H2O in the cytosol. (5-Glutamyl)-peptide:amino-acid 5-glutamyltransferase (EC 2.3.2.2), encoded by SDW11605.1.

L-lysine biosynthesis I
- L-Aspartate4-semialdehyde + Pyruvate => Dihydrodipicolinate + 2 H2O + H+ in the cytosol. L-Aspartate-4-semialdehyde hydro-lyase (adding pyruvate and cyclizing) (EC 4.2.1.52), encoded by SDW13275.1.

glycerol degradation I
- Glycerol [cytosol] <=> Glycerol [extracellular space]. glycerol transport in/out via diffusion reversible, encoded by SDW71612.1.

catechol degradation to beta-ketoadipate
- Muconolactone <=> cis,cis-Muconate + H+ in the cytosol. 2,5-Dihydro-5-oxofuran-2-acetate lyase (decyclizing) (EC 5.5.1.1), encoded by SDX42184.1.

Carbon fixation in photosynthetic organisms
- Sedoheptulose 1,7-bisphosphate <=> D-Erythrose4-phosphate + Glycerone-phosphate in the cytosol. Sedoheptulose 1,7-bisphosphate D-glyceraldehyde-3-phosphate-lyase (EC 4.1.2.-, 4.1.2.13), encoded by SDW06954.1 or SDW07007.1.
- D-fructose-6-phosphate + Glyceraldehyde3-phosphate <=> D-Xylulose5-phosphate + D-Erythrose4-phosphate in the cytosol. D-Fructose 6-phosphate:D-glyceraldehyde-3-phosphate glycolaldehyde transferase (EC 2.2.1.1), encoded by SDW36635.1 or SDW69796.1.

Ascorbate and aldarate metabolism
- O2 + L-Inositol => Glucuronate + H2O + H+ in the cytosol. myo-Inositol:oxygen oxidoreductase (EC 1.13.99.1), encoded by SDW11119.1.

2-deoxy-D-glucose 6-phosphate degradation
- 2-Deoxy-D-glucose 6-phosphate + H2O => 2-Deoxy-D-glucose + Phosphate + H+ in the cytosol. 2-Deoxy-D-glucose 6-phosphate phosphohydrolase (EC 3.1.3.68), encoded by SDW26176.1.

superoxide radicals degradation
- O2 + H2O2 => 2 O2- + 2 H+ in the cytosol. Superoxide:superoxide oxidoreductase (EC 1.15.1.1), encoded by SDX12396.1 or SDW71459.1.

rubber biosynthesis
- Isopentenyldiphosphate + Farnesyldiphosphate => trans,trans,cis-Geranylgeranyl diphosphate + PPi + H+ in the cytosol. Farnesyl diphosphate:Isopentenyl diphosphate farnesyl cistransferase (EC 2.5.1.-), encoded by SDW71087.1.

Lipid A-core biosynthesis (E. coli K-12)
- kdo2-lipid a + 3 H+ + ADP-L-glycero-D-manno-heptose => ADP + heptosyl-kdo2-lipidA in the cytosol. heptosyltransferase I (LPS core synthesis) (EC 2.4.-.-), no gene assigned.
- ADP-L-glycero-D-manno-heptose + heptosyl-kdo2-lipidA <=> heptosyl-heptosyl-kdo2-lipidA + ADP in the cytosol. heptosyltransferase II (LPS core synthesis) (EC 2.-.-.-), encoded by SDW19866.1 or SDW81574.1.

heterolactic fermentation
- 6-Phospho-D-gluconate + NAD => NADH + CO2 + D-Ribulose5-phosphate in the cytosol. rxn11040 (EC 1.1.1.343, 1.1.1.44), encoded by SDW82053.1.

ATP biosynthesis
- ADP [cytosol] + Phosphate [cytosol] + 4 H+ [extracellular space] <=> H2O [cytosol] + ATP [cytosol] + 3 H+ [cytosol]. F(1)-ATPase (EC 3.6.3.14, 7.1.2.2), encoded by (SDW93991.1 and SDW84135.1 and SDW81312.1 and SDW84104.1 and SDW93959.1) or SDW94024.1 or SDW94055.1 or SDW94083.1.

Geraniol degradation
- 3-Hydroxy-3-(4-methylpent-3-en-1-yl)glutaryl-CoA <=> 7-Methyl-3-oxo-6-octenoyl-CoA + Acetate in the cytosol. 3-hydroxy-3-(4-methylpent-3-en-1-yl)glutaryl-CoA acetate-lyase (7-methyl-3-oxooct-6-enoyl-CoA-forming) (EC 4.1.3.26, 4.1.3.4), encoded by SDW47825.1.

D-Alanine metabolism
- L-Alanine <=> D-Alanine in the cytosol. alanine racemase (EC 5.1.1.1), encoded by SDW37316.1.
- ATP + 2 D-Alanine => ADP + Phosphate + H+ + Ala-Ala in the cytosol. D-AlanineD-Alanine ligase (ADP-forming) (EC 6.3.2.4), encoded by SDW10461.1.

Butanoate metabolism
- ATP + CoA + Acetoacetate => PPi + AMP + H+ + Acetoacetyl-CoA in the cytosol. Acetoacetate:CoA ligase (AMP-forming) (EC 6.2.1.16), encoded by SDX48971.1.

superpathway of methylglyoxal degradation
- D-Lactate + Ubiquinone-8 => Pyruvate + Ubiquinol-8 in the cytosol. D-lactate dehydrogenase (EC 1.1.-.-, 1.1.2.4, 1.1.5.-), encoded by SDW92788.1.

aerobic respiration I (cytochrome c)
- NADH + H+ + Ubiquinone-8 => NAD + Ubiquinol-8 in the cytosol. dihydronicotinamide adenine dinucleotide-coenzyme Q reductase (EC 1.6.5.2, 1.6.5.3, 1.6.5.9), encoded by SDX29123.1.
- Succinate + Ubiquinone-8 <=> Fumarate + Ubiquinol-8 in the cytosol. fumarate reductase complex (i.e. FRD, involved in anaerobic respiration, repressed in aerobic respiration) (EC 1.3.5.1, 1.3.99.1), encoded by SDX06168.1 or SDX06072.1 or SDX06135.1.

enterobacterial common antigen biosynthesis
- UDP-N-acetylglucosamine + Undecaprenylphosphate <=> UMP + Undecaprenyl diphospho N-acetyl-glucosamine in the cytosol. UDP-N-acetyl-D-glucosamine:undecaprenyl-phosphate N-acetyl-D-glucosamine phosphotransferase (EC 2.7.8.33), encoded by SDW85196.1.

Selenocompound metabolism
- Selenide + H2O + ATP => Selenophosphate + Phosphate + AMP + 2 H+ in the cytosol. ATP:selenide, water phosphotransferase (EC 2.7.9.3), encoded by SDX36883.1.

long-chain fatty acid activation
- ocdca + ATP + CoA => PPi + AMP + H+ + strcoa in the cytosol. acyl-coenzyme A ligase (EC 6.2.1.3), encoded by SDX48971.1.
- Myristic acid + ATP + CoA => PPi + AMP + H+ + Myristoyl-CoA in the cytosol. acyl-coenzyme A ligase (EC 6.2.1.3), encoded by SDX48971.1.

Aminobenzoate degradation
- 4-Nitrophenyl phosphate + H2O => PNP + Phosphate in the cytosol. 4-Nitrophenyl phosphate phosphohydrolase (EC 3.1.3.1, 3.1.3.2, 3.1.3.41), encoded by SDX30827.1 or SDX04186.1.

superpathway of histidine, purine, and pyrimidine biosynthesis
- S-Dihydroorotate + Ubiquinone-8 => Orotate + Ubiquinol-8 in the cytosol. (S)-dihydroorotate:quinone oxidoreductase (EC 1.3.3.1, 1.3.5.2), encoded by SDX10502.1.

9-decynoate biosynthesis
- Decanoate + ATP + ACP => PPi + AMP + H+ + Decanoyl-ACP in the cytosol. acyl-[acyl-carrier-protein] synthetase  (n-C10:0) (EC 6.2.1.20), encoded by SDW37897.1.

muropeptide degradation
- L-alanine-D-glutamate <=> L-alanine-L-glutamate in the cytosol. L-alanyl-gamma-glutamate epimerase (EC 5.1.1.-, 5.1.1.20), encoded by SDW25873.1.

sedoheptulose bisphosphate bypass
- ATP + Sedoheptulose7-phosphate => ADP + H+ + Sedoheptulose 1,7-bisphosphate in the cytosol. ATP:Sedoheptulose 7-phosphate 1-phosphotransferase (EC 2.7.1.11), encoded by SDX39941.1.

thiamine diphosphate biosynthesis I (E. coli)
- (2R,5Z)-4-methyl-5-[2-(phosphonatooxy)ethylidene]-2,5-dihydro-1,3-thiazole-2-carboxylate + 2 H+ + 4-Amino-2-methyl-5-diphosphomethylpyrimidine => CO2 + PPi + Thiamine phosphate in the cytosol. thiamin phosphate synthase (EC 2.5.1.3), encoded by SDX17207.1.

thiazole biosynthesis II (aerobic bacteria)
- 2 H2O + H+ + (2R,5Z)-4-methyl-5-[2-(phosphonatooxy)ethylidene]-2,5-dihydro-1,3-thiazole-2-carboxylate + C-terminal Gly-Gly residue => Iminoglycine + C-terminal Gly-NH-CH(2)-C(O)SH residue + 1-deoxy-D-xylulose5-phosphate in the cytosol. thiazole synthase (EC 2.8.1.10), encoded by SDX17243.1.

bis(guanylyl molybdenum cofactor) biosynthesis
- H+ + Molybdopterin + Mo-molybdopterin <=> H2O + bis(molybdenum cofactor) in the cytosol. rxn41683_c0, encoded by SDW63662.1.
- bis(molybdenum cofactor) + 2 GTP <=> bis(guanylyl molybdopterin) cofactor + 2 PPi in the cytosol. rxn44539_c0 (EC 2.7.7.77), encoded by SDW63662.1.

cytidylyl molybdenum cofactor biosynthesis
- CTP + Mo-molybdopterin <=> MCD + PPi in the cytosol. molybdenum cofactor cytidylyltransferase (EC 2.7.7.76), encoded by SDW75070.1.

prenylated FMNH2 biosynthesis
- DMAP + FMNH2 <=> 3,3,4,5-tetramethyl-7-[(2S,3S,4R)-2,3,4-trihydroxy-5-(phosphonatooxy)pentyl]-2,3-dihydro-1H,7H-naphtho[1,8-fg]pteridine-9,11(8H,10H)-dione + Phosphate in the cytosol. rxn46694_c0 (EC 2.5.1.129), encoded by SDX39749.1.

biotin biosynthesis II
- L-Lysine + 8-Amino-7-oxononanoate <=> Allysine + 7-8-Diaminononanoate in the cytosol. L-lysine:8-amino-7-oxononanoate aminotransferase (EC 2.6.1.105), encoded by SDX67535.1.

thiazole biosynthesis I (facultative anaerobic bacteria)
- NADPH + S-Adenosyl-L-methionine + L-Tyrosine <=> p-Cresol + NADP + L-Methionine + 5'-Deoxyadenosine + Iminoglycine in the cytosol. rxn42709_c0 (EC 4.1.99.19), encoded by SDX17275.1.

guanylyl molybdenum cofactor biosynthesis
- GTP + Mo-molybdopterin <=> MGD + PPi in the cytosol. MobA (EC 2.7.7.77), encoded by SDW63662.1.

pyruvate fermentation to acetate and lactate I
- NAD + CoA + Pyruvate => NADH + CO2 + Acetyl-CoA in the cytosol. pyruvate:NAD+ 2-oxidoreductase (CoA-acetylating) (EC 1.2.1.-, 1.2.1.M10, 1.2.4.1), encoded by SDX22606.1 or SDW47477.1 or SDX10751.1 or SDW50037.1.

methylerythritol phosphate pathway I
- Oxidized-flavodoxins + H2O + 1-Hydroxy-2-methyl-2-butenyl 4-diphosphate <=> Reduced-flavodoxins + 2 H+ + 2-C-methyl-D-erythritol2-4-cyclodiphosphate in the cytosol. rxn43581_c0 (EC 1.17.7.3), encoded by SDW61287.1.

UDP-N-acetyl-beta-L-fucosamine biosynthesis
- UDP-2-acetamido-2,6-dideoxy-beta-L-talose <=> UDP-2-acetamido-2,6-dideoxy-L-galactose(2-) in the cytosol. UDP-2-acetamido-2,6-dideoxy-beta-L-talose 2-epimerase (EC 5.1.3.28), encoded by SDW85316.1.

superpathway of menaquinol-8 biosynthesis II
- 1,4-Dihydroxy-6-naphthoate + UNKNOWN => Cyclic de-hypoxanthine futalosine in the cytosol. RXN-10622, encoded by SDW35253.1.

lipoate biosynthesis and incorporation III (Bacillus)
- Gcv-H + Octanoyl-ACP <=> N(6)-octanoyl-L-lysine residue + H+ + ACP in the cytosol. octanoyl:GcvH transferase (EC 2.3.1.181), encoded by SDX27421.1.

glycogen degradation I
- Phosphate + Maltotetraose => Glucose-1-phosphate + Amylotriose in the cytosol. maltodextrin phosphorylase (EC 2.4.1.1), encoded by SDX39719.1.

L-lysine degradation VII
- H2O2 + 2-Oxo-6-aminocaproate => 5-Aminopentanoate + H2O + CO2 in the cytosol. RXN-8243, no gene assigned.

pyridoxal 5'-phosphate biosynthesis II
- L-Glutamine + ribose-5-phosphate + Glyceraldehyde3-phosphate => 3 H2O + Phosphate + Pyridoxal phosphate + L-Glutamate + H+ in the cytosol. pyridoxal 5'-phosphate synthase (glutamine hydrolyzing) (EC 4.3.3.6), no gene assigned.

superpathway of fatty acid biosynthesis II (plant)
- NADPH + H+ + Acetoacetyl-ACP => Beta-3-hydroxybutyryl-ACPs + NADP in the cytosol. acetoacetyl-[acyl-carrier protein] reductase (EC 1.1.1.100), no gene assigned.
- NADH + H+ + Crotonyl-ACPs => NAD + Butyryl-ACP in the cytosol. crotonyl-[acp] reductase (EC 1.3.1.9), no gene assigned.

fatty acid elongation -- saturated
- Beta-3-hydroxybutyryl-ACPs => Crotonyl-ACPs + H2O in the cytosol. beta-hydroxybutyryl acyl carrier protein dehydrase (EC 4.2.1.58), no gene assigned.

L-histidine degradation V
- Pyruvate + L-Histidine => L-Alanine in the cytosol. rxn45106_c0 (EC 2.6.1.58), no gene assigned.

mixed acid fermentation
- Phosphate + Oxaloacetate => Phosphoenolpyruvate + H2CO3 in the cytosol. phosphate:oxaloacetate carboxy-lyase (phosphorylating) (EC 4.1.1.31), no gene assigned.